Brevundimonas-naejangsanensis (paromita98/RECONSTRUCTION-OF-GENOME-SCALE-METABOLIC-MODEL): thiazole component of thiamine diphosphate biosynthesis I
Organism: Brevundimonas naejangsanensis
4 reactions and 4 genes.

reaction | equation | compartment | EC | gene rule | PMID
1-Deoxy-D-xylulose-5-phosphate pyruvate-lyase (carboxylating) | H+ + Pyruvate + Glyceraldehyde3-phosphate → CO2 + 1-deoxy-D-xylulose5-phosphate | cytosol | 2.2.1.7, 4.1.3.37 | NZ_CP032707_1_310240_308357 | -
thiazole synthase | 1-deoxy-D-xylulose5-phosphate + C-terminal Gly-NH-CH(2)-C(O)SH residue + Iminoglycine → 2 H2O + (2R,5Z)-4-methyl-5-[2-(phosphonatooxy)ethylidene]-2,5-dihydro-1,3-thiazole-2-carboxylate + C-terminal Gly-Gly residue | cytosol | 2.8.1.10 | NZ_CP032707_1_2990089_2989322 | -
RXN-9787 | L-Cysteine + a [ThiI sulfur-carrier protein]-L-cysteine → L-Alanine + a ThiI persulfide | cytosol | 2.8.1.7 | NZ_CP032707_1_2604035_2605090 or NZ_CP032707_1_2608622_2609809 | -
RXN-9788 | 2 Reducedferredoxin + a ThiI persulfide + Adenylated-ThiS-Proteins → AMP + 2 Oxidizedferredoxin + a [ThiI sulfur-carrier protein]-L-cysteine + C-terminal Gly-NH-CH(2)-C(O)SH residue | cytosol | 2.8.1.7 | NZ_CP032707_1_2604035_2605090 or NZ_CP032707_1_2608622_2609809 | -